Cardiolipin Biosynthesis CL(10:0/12:0/20:1(13Z)/24:1(11Z)) (PW003933)

Organism: Saccharomyces cerevisiae S288C
Source: YMDB

Reactions of these enzymes among the pathway's metabolites:
1. PA(10:0/12:0) + Hydrogen Ion + Cytidine triphosphate => Pyrophosphate + CDP-DG(10:0/12:0); enzyme: Phosphatidate cytidylyltransferase (CDS1), Phosphatidate cytidylyltransferase, mitochondrial (TAM41)
2. CDP-DG(10:0/12:0) + Glycerol 3-phosphate => PGP(16:0/16:0) + Hydrogen Ion + Cytidine monophosphate; enzyme: CDP-diacylglycerol--glycerol-3-phosphate 3-phosphatidyltransferase (PGS1)
3. PGP(16:0/16:0) + water => phosphate + PG(16:0/16:0); enzyme: Phosphatidylglycerophosphatase GEP4, mitochondrial (GEP4)
4. PG(16:0/16:0) + CDP-DG(20:1(13Z)/24:1(11Z)) => Cytidine monophosphate + Hydrogen Ion + CL(10:0/12:0/20:1(13Z)/24:1(11Z)); enzyme: Cardiolipin synthase (CRD1)
5. CL(10:0/12:0/20:1(13Z)/24:1(11Z)) => 1-MLCL(0:0/10:0/12:0/20:1(13Z)); enzyme: Cld1p (N1P9W4)
6. 2-MLCL(16:0/16:0/16:0/0:0) => CL(10:0/12:0/20:1(13Z)/24:1(11Z)); enzyme: Taz1p (N1NWI7)

Proteins:
Probable 1-acyl-sn-glycerol-3-phosphate acyltransferase (SLC1, YDL052C, P33333); Glycerol-3-phosphate O-acyltransferase 1 (GPT1, YBL011W, P32784); Glycerol-3-phosphate O-acyltransferase 2 (GPT2, YKR067W, P36148); Lysophospholipid acyltransferase (ALE1, YOR175C, Q08548); CDP-diacylglycerol--glycerol-3-phosphate 3-phosphatidyltransferase (PGS1, YCL004W, P25578); Phosphatidate cytidylyltransferase (CDS1, YBR029C, P38221); Cardiolipin synthase (CRD1, YDL142C, Q07560); Lipase 5 (TGL5, YOR081C, Q12043); Lipase 4 (TGL4, YKR089C, P36165); Phosphatidylglycerophosphatase GEP4, mitochondrial (GEP4, YHR100C, P38812); Taz1p (N1NWI7); Cld1p (N1P9W4); Mitochondrial distribution and morphology protein 35 (MDM35, YKL053C-A, O60200); Mitochondrial distribution and morphology protein 10 (MDM10, YAL010C, P18409); Maintenance of mitochondrial morphology protein 1 (MMM1, YLL006W, P41800); Mitochondrial distribution and morphology protein 34 (MDM34, YGL219C, P53083); Phosphatidate cytidylyltransferase, mitochondrial (TAM41, YGR046W, P53230); Protein UPS1, mitochondrial (UPS1, YLR193C, Q05776); Lysophosphatidic acid:oleoyl-CoA acyltransferase 1 (LOA1, YPR139C, Q06508); Mitochondrial distribution and morphology protein 12 (MDM12, YOL009C, Q92328)

Metabolites:
Coenzyme A; Glycerol 3-phosphate; Pyrophosphate; LPA(16:0/0:0); Cytidine triphosphate; Palmityl-CoA; Dihydroxyacetone phosphate; Cytidine monophosphate; NADPH; NADP; hexadec-2-enoyl-CoA; palmitoyl-CoA; hydron; water; phosphate; PA(16:0/16:1(9Z)); CL(10:0/12:0/20:1(13Z)/24:1(11Z)); 1-MLCL(0:0/10:0/12:0/20:1(13Z)); 2-MLCL(16:0/16:0/16:0/0:0); CDP-DG(10:0/12:0); CDP-DG(20:1(13Z)/24:1(11Z)); PA(10:0/12:0); PGP(16:0/16:0); PG(16:0/16:0); Glycerone phosphate